SRR9206510.asm1 (Gibbons-Lab/2021_microbiome_course_data): Transport, solvent extrusion
Organism: an organism or community that the file does not name
15 reactions and 5 genes.
The model file names no subsystems; reactions are grouped by the subsystem or pathway that their identifiers have in BiGG, VMH, KEGG or MetaCyc, so a group may be only a fragment of its pathway.

- Ampicillin [cytosol] + H+ [periplasm] -> Ampicillin [extracellular space] + H+ [cytosol]. Ampicilin  transport out via proton antiport TtgABC system  cytoplasmexternal, encoded by k141_152_14 or (k141_107_22 and k141_11_22 and k141_182_33).
- Ampicillin [periplasm] + H+ [periplasm] -> Ampicillin [extracellular space] + H+ [cytosol]. Ampicilin  transport out via proton antiport TtgABC system  periplasmexternal, encoded by k141_152_14 or (k141_107_22 and k141_11_22 and k141_182_33).
- Chloramphenicol [cytosol] + H+ [periplasm] -> Chloramphenicol [extracellular space] + H+ [cytosol]. Chloramphenicol extrusion, encoded by k141_152_14 or (k141_107_22 and k141_11_22 and k141_182_33).
- Formaldehyde [cytosol] + H+ [periplasm] -> Formaldehyde [extracellular space] + H+ [cytosol]. Formaldehyde extrusion pump, encoded by k141_107_22 and k141_11_22 and k141_182_33.
- Formaldehyde [cytosol] + H+ [periplasm] -> Formaldehyde [periplasm] + H+ [cytosol]. Formaldehyde extrusion  pp, encoded by k141_76_13.
- H+ [periplasm] + Indole 3 acetate [cytosol] -> H+ [cytosol] + Indole 3 acetate [periplasm]. Indole 3 acetic acid export  periplasm, no gene assigned.
- H+ [periplasm] + Indole [cytosol] -> H+ [cytosol] + Indole [extracellular space]. Indole transport out via proton antiport  cytosolexternal, encoded by k141_152_14 or (k141_107_22 and k141_11_22 and k141_182_33).
- H+ [periplasm] + Indole [periplasm] -> H+ [cytosol] + Indole [extracellular space]. Indole transport out via proton antiport  periplasmexternal, encoded by k141_152_14 or (k141_107_22 and k141_11_22 and k141_182_33).
- H+ [periplasm] + M-Xylene [cytosol] -> H+ [cytosol] + M-Xylene [extracellular space]. M xylene  transport out via proton antiport  cytosolexternal, encoded by k141_152_14 or (k141_107_22 and k141_11_22 and k141_182_33).
- H+ [periplasm] + M-Xylene [periplasm] -> H+ [cytosol] + M-Xylene [extracellular space]. M xylene transport out via proton antiport  periplasmexternal, encoded by k141_152_14 or (k141_107_22 and k141_11_22 and k141_182_33).
- H+ [periplasm] + P-methyltoluene [cytosol] -> H+ [cytosol] + P-methyltoluene [extracellular space]. P xylene  transport out via proton antiport  cytosolexternal, encoded by k141_152_14 or (k141_107_22 and k141_11_22 and k141_182_33).
- H+ [periplasm] + P-methyltoluene [periplasm] -> H+ [cytosol] + P-methyltoluene [extracellular space]. P xylene transport out via proton antiport  periplasmexternal, encoded by k141_152_14 or (k141_107_22 and k141_11_22 and k141_182_33).
- H+ [periplasm] + Toluene [cytosol] -> H+ [cytosol] + Toluene [extracellular space]. Toluene  transport out via proton antiport  cytosolexternal, encoded by k141_152_14 or (k141_107_22 and k141_11_22 and k141_182_33).
- H+ [periplasm] + Toluene [periplasm] -> H+ [cytosol] + Toluene [extracellular space]. Toluene transport out via proton antiport  periplasmexternal, encoded by k141_152_14 or (k141_107_22 and k141_11_22 and k141_182_33).
- H+ [periplasm] + Tetracycline [cytosol] -> H+ [cytosol] + Tetracycline [extracellular space]. Tetracycline transport via TtgABC  system, encoded by k141_152_14 or (k141_107_22 and k141_11_22 and k141_182_33).

Genes: k141_152_14, k141_107_22, k141_11_22, k141_182_33, k141_76_13